Pathway: Porphyrin metabolism - Leptolyngbya sp. PCC 7376
KEGG pathway lep00860
Organism: Leptolyngbya sp. PCC 7376 (Prokaryotes > Bacteria > Cyanobacteriota > Picosynechococcus)
The steps and any description are KEGG's general ones. This genome's genes are matched to them by orthology.
Class: Metabolism > Metabolism of cofactors and vitamins

Porphyrins are a group of chemical compounds with the backbone ring structure consisting of four linked pyrrole units. Metal complexes of porphyrins, as well as those of corrinoids with the one-carbon shorter ring structure, play important biological roles. They include iron-containing heme, magnesium-containing chlorophyll, nickel-containing coenzyme F430 and cobalt-containing cobamide (such as vitamin B12 coenzyme) as shown in this map.

Heme biosynthesis, plants and bacteria, glutamate => heme (module M00121, complete in this genome)
1. L-Glutamate => L-Glutamyl-tRNA(Glu). tRNA(Glu) + L-Glutamate + ATP <=> L-Glutamyl-tRNA(Glu) + Diphosphate + AMP (R05578, EC 6.1.1.17). Catalysed by glutamyl-tRNA synthetase: Lepto7376_0340.
2. L-Glutamyl-tRNA(Glu) => (S)-4-Amino-5-oxopentanoate. L-Glutamyl-tRNA(Glu) + NADPH + H+ <=> (S)-4-Amino-5-oxopentanoate + tRNA(Glu) + NADP+ (R04109, EC 1.2.1.70). Catalysed by glutamyl-tRNA reductase: Lepto7376_0766.
3. (S)-4-Amino-5-oxopentanoate => 5-Aminolevulinate. 5-Aminolevulinate <=> (S)-4-Amino-5-oxopentanoate (R02272, EC 5.4.3.8). Catalysed by glutamate-1-semialdehyde 2,1-aminomutase: Lepto7376_2320, Lepto7376_3947.
4. 5-Aminolevulinate => Porphobilinogen. 2 5-Aminolevulinate <=> Porphobilinogen + 2 H2O (R00036, EC 4.2.1.24). Catalysed by porphobilinogen synthase: Lepto7376_0010.
5. Porphobilinogen => Hydroxymethylbilane. 4 Porphobilinogen + H2O <=> Hydroxymethylbilane + 4 Ammonia (R00084, EC 2.5.1.61). Catalysed by hydroxymethylbilane synthase: Lepto7376_4331.
6. Hydroxymethylbilane => Uroporphyrinogen III. Hydroxymethylbilane <=> Uroporphyrinogen III + H2O (R03165, EC 4.2.1.75). Catalysed by uroporphyrinogen III methyltransferase / synthase: Lepto7376_2538.
7. Uroporphyrinogen III => Coproporphyrinogen III. Uroporphyrinogen III <=> Coproporphyrinogen III + 4 CO2 (R03197, EC 4.1.1.37). Catalysed by uroporphyrinogen decarboxylase: Lepto7376_0789.
8. Coproporphyrinogen III => Protoporphyrinogen IX. Coproporphyrinogen III + Oxygen <=> Protoporphyrinogen IX + 2 CO2 + 2 H2O (R03220, EC 1.3.3.3). Catalysed by coproporphyrinogen III oxidase: Lepto7376_2515. Alternatively: Coproporphyrinogen III + 2 S-Adenosyl-L-methionine <=> Protoporphyrinogen IX + 2 CO2 + 2 L-Methionine + 2 5'-Deoxyadenosine (R06895, EC 1.3.98.3). Catalysed by oxygen-independent coproporphyrinogen III oxidase: Lepto7376_1353.
9. Protoporphyrinogen IX => Protoporphyrin. Protoporphyrinogen IX + 3 Acceptor <=> Protoporphyrin + 3 Reduced acceptor (R12605, EC 1.3.99.-). Catalysed by protoporphyrinogen IX oxidase: Lepto7376_1453.
10. Protoporphyrin => Heme. Protoporphyrin + Fe2+ <=> Heme + 2 H+ (R00310, EC 4.98.1.1). Catalysed by protoporphyrin/coproporphyrin ferrochelatase: Lepto7376_3528.

Further reactions
* Uroporphyrinogen III => Precorrin 2. 2 S-Adenosyl-L-methionine + Uroporphyrinogen III <=> 2 S-Adenosyl-L-homocysteine + Precorrin 2 (R03194, EC 2.1.1.107). Catalysed by uroporphyrin-III C-methyltransferase: Lepto7376_1707; uroporphyrinogen III methyltransferase / synthase: Lepto7376_2538.
* Cobalt-dihydro-precorrin 6 => Cobalt-precorrin 7. Cobalt-dihydro-precorrin 6 + S-Adenosyl-L-methionine <=> Cobalt-precorrin 7 + S-Adenosyl-L-homocysteine + CO2 (R07774, EC 2.1.1.196). Catalysed by cobalt-precorrin-6B (C15)-methyltransferase: Lepto7376_1171.
* Cobalt-precorrin 8 <=> Cobyrinate (R05814, EC 5.4.99.60). Catalysed by precorrin-8X/cobalt-precorrin-8 methylmutase: Lepto7376_2851.
* Precorrin 8X <=> Hydrogenobyrinate (R05177, EC 5.4.99.61). Catalysed by precorrin-8X/cobalt-precorrin-8 methylmutase: Lepto7376_2851.
* Adenosyl cobyrinate a,c diamide => Adenosyl cobyrinate hexaamide. Adenosyl cobyrinate a,c diamide + 4 L-Glutamine + 4 ATP + 4 H2O <=> Adenosyl cobyrinate hexaamide + 4 L-Glutamate + 4 Orthophosphate + 4 ADP (R05225, EC 6.3.5.10). Catalysed by adenosylcobyric acid synthase: Lepto7376_2823.
* Adenosyl cobinamide => Adenosyl cobinamide phosphate. Adenosyl cobinamide + ATP <=> Adenosyl cobinamide phosphate + ADP (R05221, EC 2.7.1.156). Catalysed by adenosylcobinamide kinase / adenosylcobinamide-phosphate guanylyltransferase: Lepto7376_4343.
* Adenosyl cobinamide => Adenosyl cobinamide phosphate. Adenosyl cobinamide + GTP <=> Adenosyl cobinamide phosphate + GDP (R06558, EC 2.7.1.156). Catalysed by adenosylcobinamide kinase / adenosylcobinamide-phosphate guanylyltransferase: Lepto7376_4343.
* Adenosyl cobinamide phosphate => Adenosine-GDP-cobinamide. Adenosyl cobinamide phosphate + GTP <=> Adenosine-GDP-cobinamide + Diphosphate (R05222, EC 2.7.7.62). Catalysed by adenosylcobinamide kinase / adenosylcobinamide-phosphate guanylyltransferase: Lepto7376_4343.
* Adenosine-GDP-cobinamide + alpha-Ribazole => Cobamide coenzyme. Cobamide coenzyme + GMP <=> Adenosine-GDP-cobinamide + alpha-Ribazole (R05223, EC 2.7.8.26). Catalysed by adenosylcobinamide-GDP ribazoletransferase: Lepto7376_1487.
* Coproporphyrin III => Fe-coproporphyrin III. Fe-coproporphyrin III + 2 H+ <=> Coproporphyrin III + Fe2+ (R11329, EC 4.99.1.9). Catalysed by protoporphyrin/coproporphyrin ferrochelatase: Lepto7376_3528.
* Uroporphyrinogen I => Coproporphyrinogen I. Uroporphyrinogen I <=> Coproporphyrinogen I + 4 CO2 (R04972, EC 4.1.1.37). Catalysed by uroporphyrinogen decarboxylase: Lepto7376_0789.
* Protoporphyrin => Magnesium protoporphyrin. ATP + Protoporphyrin + Magnesium cation + H2O <=> ADP + Orthophosphate + Magnesium protoporphyrin + 2 H+ (R03877, EC 6.6.1.1). Catalysed by magnesium chelatase subunit H: Lepto7376_0046, Lepto7376_4056; magnesium chelatase subunit D: Lepto7376_3371; magnesium chelatase subunit I: Lepto7376_2838.
* Magnesium protoporphyrin => Magnesium protoporphyrin monomethyl ester. S-Adenosyl-L-methionine + Magnesium protoporphyrin <=> S-Adenosyl-L-homocysteine + Magnesium protoporphyrin monomethyl ester (R04237, EC 2.1.1.11). Catalysed by magnesium-protoporphyrin O-methyltransferase: Lepto7376_1997.
* Magnesium protoporphyrin monomethyl ester => 13(1)-Hydroxy-magnesium-protoporphyrin IX 13-monomethyl ester. Magnesium protoporphyrin monomethyl ester + NADPH + H+ + Oxygen <=> 13(1)-Hydroxy-magnesium-protoporphyrin IX 13-monomethyl ester + NADP+ + H2O (R06265, EC 1.14.13.81). Catalysed by magnesium-protoporphyrin IX monomethyl ester (oxidative) cyclase: Lepto7376_4048, Lepto7376_1355.
* 13(1)-Hydroxy-magnesium-protoporphyrin IX 13-monomethyl ester => 13(1)-Oxo-magnesium-protoporphyrin IX 13-monomethyl ester. 13(1)-Hydroxy-magnesium-protoporphyrin IX 13-monomethyl ester + NADPH + H+ + Oxygen <=> 13(1)-Oxo-magnesium-protoporphyrin IX 13-monomethyl ester + NADP+ + 2 H2O (R06266, EC 1.14.13.81). Catalysed by magnesium-protoporphyrin IX monomethyl ester (oxidative) cyclase: Lepto7376_4048, Lepto7376_1355.
* 13(1)-Oxo-magnesium-protoporphyrin IX 13-monomethyl ester => Divinylprotochlorophyllide. 13(1)-Oxo-magnesium-protoporphyrin IX 13-monomethyl ester + NADPH + H+ + Oxygen <=> Divinylprotochlorophyllide + NADP+ + 2 H2O (R06267, EC 1.14.13.81). Catalysed by magnesium-protoporphyrin IX monomethyl ester (oxidative) cyclase: Lepto7376_4048, Lepto7376_1355.
* Protochlorophyllide => Chlorophyllide. Chlorophyllide + NADP+ <=> Protochlorophyllide + NADPH + H+ (R03845, EC 1.3.1.33). Catalysed by protochlorophyllide reductase: Lepto7376_2250.
* Chlorophyllide => Chlorophyll a. Chlorophyllide + Phytyl diphosphate <=> Chlorophyll a + Diphosphate (R06284, EC 2.5.1.62). Catalysed by chlorophyll/bacteriochlorophyll a synthase: Lepto7376_1948.
* Bacteriochlorophyllide b => Geranylgeranyl bacteriochlorophyllide b. Bacteriochlorophyllide b + Geranylgeranyl diphosphate <=> Geranylgeranyl bacteriochlorophyllide b + Diphosphate (R11517, EC 2.5.1.133). Catalysed by chlorophyll/bacteriochlorophyll a synthase: Lepto7376_1948.
* Geranylgeranyl bacteriochlorophyllide b => Bacteriochlorophyll b. Geranylgeranyl bacteriochlorophyllide b + 3 NADPH + 3 H+ <=> Bacteriochlorophyll b + 3 NADP+ (R11518, EC 1.3.1.111). Catalysed by geranylgeranyl diphosphate/geranylgeranyl-bacteriochlorophyllide a reductase: Lepto7376_1028.
* Bacteriochlorophyllide a => Geranylgeranyl bacteriochlorophyllide a. Geranylgeranyl diphosphate + Bacteriochlorophyllide a <=> Geranylgeranyl bacteriochlorophyllide a + Diphosphate (R11514, EC 2.5.1.133). Catalysed by chlorophyll/bacteriochlorophyll a synthase: Lepto7376_1948.
* Geranylgeranyl bacteriochlorophyllide a => Bacteriochlorophyll a. Bacteriochlorophyll a + 3 NADP+ <=> Geranylgeranyl bacteriochlorophyllide a + 3 NADPH + 3 H+ (R11226, EC 1.3.1.111). Catalysed by geranylgeranyl diphosphate/geranylgeranyl-bacteriochlorophyllide a reductase: Lepto7376_1028.
* Chlorophyllide b => Chlorophyll b. Chlorophyllide b + Phytyl diphosphate <=> Chlorophyll b + Diphosphate (R09067, EC 2.5.1.62). Catalysed by chlorophyll/bacteriochlorophyll a synthase: Lepto7376_1948.
* Protochlorophyllide => Chlorophyllide. Chlorophyllide + Oxidized ferredoxin + 2 ADP + 2 Orthophosphate <=> Protochlorophyllide + Reduced ferredoxin + 2 ATP + 2 H2O (R06282, EC 1.3.7.7). Catalysed by light-independent protochlorophyllide reductase subunit L: Lepto7376_0274; light-independent protochlorophyllide reductase subunit N: Lepto7376_0276; light-independent protochlorophyllide reductase subunit B: Lepto7376_3140.
* Divinylprotochlorophyllide => Divinyl chlorophyllide a. Divinyl chlorophyllide a + NADP+ <=> Divinylprotochlorophyllide + NADPH + H+ (R06286, EC 1.3.1.33). Catalysed by protochlorophyllide reductase: Lepto7376_2250.
* Divinyl chlorophyllide a => Chlorophyllide. Divinyl chlorophyllide a + NADPH + H+ <=> Chlorophyllide + NADP+ (R06272, EC 1.3.1.75). Catalysed by divinyl chlorophyllide a 8-vinyl-reductase: Lepto7376_1324.
* Divinylprotochlorophyllide => Protochlorophyllide. Divinylprotochlorophyllide + NADPH + H+ <=> Protochlorophyllide + NADP+ (R06896, EC 1.3.1.75). Catalysed by divinyl chlorophyllide a 8-vinyl-reductase: Lepto7376_1324.
* Fe2+ => Fe3+. Oxygen + 4 Fe2+ + 4 H+ <=> 4 Fe3+ + 2 H2O (R00078, EC 1.16.3.1). Catalysed by bacterioferritin: Lepto7376_2474, Lepto7376_2475.
* Biliverdin => Bilirubin. Bilirubin + NAD+ <=> Biliverdin + NADH + H+ (R02391, EC 1.3.1.24). Catalysed by biliverdin reductase: Lepto7376_2097.
* Biliverdin => Bilirubin. Bilirubin + NADP+ <=> Biliverdin + NADPH + H+ (R02393, EC 1.3.1.24). Catalysed by biliverdin reductase: Lepto7376_2097.
* Biliverdin => (3Z)-Phycocyanobilin. Biliverdin + 4 Reduced ferredoxin <=> (3Z)-Phycocyanobilin + 4 Oxidized ferredoxin (R05817, EC 1.3.7.5). Catalysed by phycocyanobilin:ferredoxin oxidoreductase: Lepto7376_1732.
* Biliverdin => 15,16-Dihydrobiliverdin. Biliverdin + Reduced ferredoxin <=> 15,16-Dihydrobiliverdin + Oxidized ferredoxin (R05818, EC 1.3.7.2). Catalysed by 15,16-dihydrobiliverdin:ferredoxin oxidoreductase: Lepto7376_0653.
* 15,16-Dihydrobiliverdin => (3Z)-Phycoerythrobilin. 15,16-Dihydrobiliverdin + Reduced ferredoxin <=> (3Z)-Phycoerythrobilin + Oxidized ferredoxin (R05819, EC 1.3.7.3). Catalysed by phycoerythrobilin:ferredoxin oxidoreductase: Lepto7376_0652.
* Heme => Heme O. Heme + H2O + trans,trans-Farnesyl diphosphate <=> Heme O + Diphosphate (R07411, EC 2.5.1.141). Catalysed by heme o synthase: Lepto7376_1816.
* Heme O => Heme A. Heme O + H2O + 2 Acceptor <=> Heme A + 2 Reduced acceptor (R07412, EC 1.17.99.9). Catalysed by heme a synthase: Lepto7376_1817.
* Heme => Biliverdin + Fe2+. Heme + 6 Reduced ferredoxin + 3 Oxygen + 6 H+ <=> Biliverdin + Fe2+ + CO + 6 Oxidized ferredoxin + 3 H2O (R11579, EC 1.14.15.20). Catalysed by heme oxygenase (biliverdin-producing, ferredoxin): Lepto7376_0723, Lepto7376_1354.

Modules complete in this genome
* Heme biosynthesis, plants and bacteria, glutamate => heme (M00121)
